Amino sugar and nucleotide sugar metabolism in Opitutus terrae (strain DSM 11246 / PB90-1)
Subsystem of Path2Models BMID000000141851, a genome-scale metabolic model of Opitutus terrae (strain DSM 11246 / PB90-1). It holds 35 reactions and 59 genes.
The model assigns no subsystems; reactions are grouped by the KEGG pathway of their KEGG reaction, so a group may be only a fragment of its pathway. Arrows are two-way because the pipeline did not curate directions.

1. GDP-L-fucose:NADP+ 4-oxidoreductase (3,5-epimerizing), EC 1.1.1.271
   H(+) + GDP-4-dehydro-6-deoxy-alpha-D-mannose(2-) + NADPH <-> GDP-beta-L-fucose(2-) + NADP(+)  (intracellular)
   Genes: Oter_4242

2. UDP-N-acetylmuramate:NADP+ oxidoreductase, EC 1.1.1.158
   H(+) + UDP-N-acetyl-3-O-(1-carboxylatovinyl)-alpha-D-glucosamine + NADPH <-> NADP(+) + UDP-N-acetyl-alpha-D-muramate  (intracellular)
   Genes: Oter_2589 or MetaCyc_GHBR_2690_MONOMER or MetaCyc_GHBR_2642_MONOMER

3. UDP-N-acetylmuramate:NADP+ oxidoreductase, EC 1.1.1.158
   H(+) + NADH(2-) + UDP-N-acetyl-3-O-(1-carboxylatovinyl)-alpha-D-glucosamine <-> UDP-N-acetyl-alpha-D-muramate + NAD(+)  (intracellular)
   Genes: Oter_2589

4. UDP-glucose:NAD+ 6-oxidoreductase, EC 1.1.1.22
   H2O + UDP-D-glucose(2-) + 2 NAD(+) <-> 3 H(+) + 2 NADH(2-) + UDP-alpha-D-glucuronate(3-)  (intracellular)
   Genes: Oter_2734 or MetaCyc_GHBR_2788_MONOMER

5. UDP-glucuronate 4-epimerase, EC 5.1.3.6
   UDP-alpha-D-galacturonate <-> UDP-alpha-D-glucuronate(3-)  (intracellular)
   Genes: Oter_0892

6. GDP-mannose 4,6-hydro-lyase (GDP-4-dehydro-6-deoxy-D-mannose-forming), EC 4.2.1.47
   H2O + GDP-4-dehydro-6-deoxy-alpha-D-mannose(2-) <-> GDP-alpha-D-mannose  (intracellular)
   Genes: Oter_3945 or Oter_4243 or MetaCyc_GHBR_4012_MONOMER or MetaCyc_GHBR_4311_MONOMER

7. GTP:alpha-D-mannose-1-phosphate guanylyltransferase, EC 2.7.7.13
   H(+) + GTP + alpha-D-mannose 1-phosphate(2-) <-> diphosphate(3-) + GDP-alpha-D-mannose  (intracellular)
   Genes: Oter_3806

8. GDP:D-mannose-1-phosphate guanylyltransferase, EC 2.7.7.22
   H(+) + GDP-alpha-D-mannose + phosphate <-> H(+) + GDP(2-) + alpha-D-mannose 1-phosphate(2-)  (intracellular)
   Genes: Oter_3806 or MetaCyc_GHBR_3872_MONOMER

9. UTP:alpha-D-glucose-1-phosphate uridylyltransferase, EC 2.7.7.9
   H(+) + diphosphate(3-) + UDP-D-glucose(2-) <-> H(+) + UTP (3-) + alpha-D-glucose 1-phosphate(2-)  (intracellular)
   Genes: Oter_1565

10. alpha-D-Glucose 1-phosphate 1,6-phosphomutase, EC 5.4.2.10, 5.4.2.2, 5.4.2.5, 5.4.2.6, 5.4.2.8
   alpha-D-glucose 6-phosphate(2-) <-> alpha-D-glucose 1-phosphate(2-)  (intracellular)
   Genes: Oter_3746 or MetaCyc_GHBR_3811_MONOMER

11. ATP:alpha-D-glucose-1-phosphate adenylyltransferase, EC 2.7.7.27
   H(+) + ATP + alpha-D-glucose 1-phosphate(2-) <-> diphosphate(3-) + ADP-D-glucose  (intracellular)
   Genes: Oter_3366

12. UTP:N-acetyl-alpha-D-glucosamine-1-phosphate uridylyltransferase, EC 2.7.7.23
   H(+) + diphosphate(3-) + UDP-N-acetyl-alpha-D-glucosamine(2-) <-> H(+) + UTP (3-) + N-acetyl-alpha-D-glucosamine 1-phosphate(2-)  (intracellular)
   Genes: Oter_3747 or MetaCyc_GHBR_2151_MONOMER

13. Acetyl-CoA:D-glucosamine-1-phosphate N-acetyltransferase, EC 2.3.1.157
   H(+) + CoA + N-acetyl-alpha-D-glucosamine 1-phosphate(2-) <-> acetyl-CoA(4-) + alpha-D-glucosamine 1-phosphate(1-)  (intracellular)
   Genes: MetaCyc_GHBR_2151_MONOMER

14. D-Glucosamine 1-phosphate 1,6-phosphomutase, EC 5.4.2.10, 5.4.2.2
   alpha-D-glucosamine 1-phosphate(1-) <-> 2-ammonio-2-deoxy-D-glucopyranose 6-phosphate(1-)  (intracellular)
   Genes: Oter_3596 or MetaCyc_GHBR_3661_MONOMER

15. L-glutamine:D-fructose-6-phosphate isomerase (deaminating), EC 2.6.1.16
   L-glutamine zwitterion + beta-D-fructofuranose 6-phosphate(2-) <-> 2-ammonio-2-deoxy-D-glucopyranose 6-phosphate(1-) + L-glutamate  (intracellular)
   Genes: Oter_3367 or Oter_4351 or Oter_0371 or Oter_1006 or MetaCyc_GHBR_3429_MONOMER

16. D-glucosamine-6-phosphate aminohydrolase (ketol isomerizing), EC 3.5.99.6
   H2O + 2-ammonio-2-deoxy-D-glucopyranose 6-phosphate(1-) <-> NH4(+) + beta-D-fructofuranose 6-phosphate(2-)  (intracellular)
   Genes: Oter_1006 or Oter_0371 or Oter_3367 or Oter_4351 or MetaCyc_GHBR_1015_MONOMER

17. alpha-D-Glucose 6-phosphate ketol-isomerase, EC 5.3.1.9
   beta-D-fructofuranose 6-phosphate(2-) <-> alpha-D-glucose 6-phosphate(2-)  (intracellular)
   Genes: Oter_3018 or MetaCyc_GHBR_3076_MONOMER

18. ATP:alpha-D-glucose 6-phosphotransferase, EC 2.7.1.1, 2.7.1.2
   H(+) + alpha-D-glucose 6-phosphate(2-) + ADP <-> ATP + alpha-D-glucose  (intracellular)
   Genes: Oter_2895 or Oter_0069

19. Polyphosphate:D-glucose 6-phosphotransferase, EC 2.7.1.63
   an oligophosphate + alpha-D-glucose <-> an oligophosphate + alpha-D-glucose 6-phosphate(2-)  (intracellular)
   Genes: Oter_0069 or Oter_2895

20. ATP:D-fructose 6-phosphotransferase, EC 2.7.1.1, 2.7.1.4
   H(+) + ADP + beta-D-fructofuranose 6-phosphate(2-) <-> beta-D-fructofuranose + ATP  (intracellular)
   Genes: Oter_0547 or Oter_3273

21. D-mannose-6-phosphate aldose-ketose-isomerase, EC 5.3.1.8
   beta-D-fructofuranose 6-phosphate(2-) <-> D-mannopyranose 6-phosphate(2-)  (intracellular)
   Genes: Oter_1668

22. N-Acetyl-D-glucosamine-6-phosphate amidohydrolase, EC 3.5.1.25
   H2O + N-acetyl-D-glucosamine 6-phosphate <-> acetate + 2-ammonio-2-deoxy-D-glucopyranose 6-phosphate(1-)  (intracellular)

23. UDP-glucose:alpha-D-galactose-1-phosphate uridylyltransferase, EC 2.7.7.12
   alpha-D-galactose 1-phosphate(2-) + UDP-D-glucose(2-) <-> alpha-D-glucose 1-phosphate(2-) + UDP-alpha-D-galactose  (intracellular)

24. UDP-glucose 4-epimerase, EC 5.1.3.2
   UDP-D-glucose(2-) <-> UDP-alpha-D-galactose  (intracellular)
   Genes: Oter_2971 or Oter_3289 or Oter_3975 or MetaCyc_GHBR_3029_MONOMER or MetaCyc_GHBR_3350_MONOMER

25. ATP:D-galactose 1-phosphotransferase, EC 2.7.1.6
   H(+) + alpha-D-galactose 1-phosphate(2-) + ADP <-> ATP + D-galactopyranose  (intracellular)
   Genes: Oter_0502

26. UDP-N-acetyl-D-glucosamine 2-epimerase, EC 3.2.1.-, 3.2.1.183, 5.1.3.14
   H2O + UDP-N-acetyl-alpha-D-glucosamine(2-) <-> H(+) + UDP + N-acetyl-alpha-D-mannosamine  (intracellular)
   Genes: Oter_2768 or MetaCyc_GHBR_2822_MONOMER

27. UDP-4-deoxy-4-formamido-L-arabinose:undecaprenyl-phosphate 4-deoxy-4-formamido-L-arabinosyltransferase, EC 2.4.2.-, 2.7.8.30, 2.7.8.-
   UDP-4-deoxy-4-formamido-beta-L-arabinose + ditrans,octacis-undecaprenyl phosphate <-> 4-deoxy-4-formamido-alpha-L-arabinopyranosyl di-trans,octa-cis-undecaprenyl phosphate + UDP  (intracellular)
   Genes: Oter_1411 or Oter_3999

28. UDP-N-acetyl-D-glucosamine 2-epimerase, EC 5.1.3.14
   UDP-N-acetyl-alpha-D-glucosamine(2-) <-> UDP-N-acetyl-alpha-D-mannosamine  (intracellular)
   Genes: Oter_2768 or MetaCyc_GHBR_2822_MONOMER

29. Phosphoenolpyruvate:UDP-N-acetyl-D-glucosamine 1-carboxyvinyl-transferase, EC 2.5.1.7
   UDP-N-acetyl-alpha-D-glucosamine(2-) + phosphoenolpyruvate <-> UDP-N-acetyl-3-O-(1-carboxylatovinyl)-alpha-D-glucosamine + phosphate  (intracellular)
   Genes: Oter_0277 or MetaCyc_GHBR_281_MONOMER

30. CDP-3,6-dideoxy-D-glucose 2-epimerase, EC 5.1.3.10
   CDP-3,6-dideoxy-D-mannose(2-) <-> CDP-3,6-dideoxy-D-glucose(2-)  (intracellular)
   Genes: Oter_3986 or Oter_3990

31. chitobiose N-acetylglucosaminohydrolase, EC 3.2.1.52
   N,N'-diacetylchitobiose + H2O <-> 2 N-acetyl-D-glucosamine  (intracellular)
   Genes: Oter_1005 or MetaCyc_GHBR_1014_MONOMER

32. D-Mannitol:NAD+ 2-oxidoreductase, EC 3.2.1.14
   H2O + chitin <-> N-acetyl-D-glucosamine + chitin  (intracellular)
   Genes: Oter_3591

33. [1,4-(N-Acetyl-beta-D-glucosaminyl)]n glycanohydrolase, EC 3.2.1.14
   H2O + chitin <-> N-acetyl-D-glucosaminide + chitin  (intracellular)
   Genes: Oter_3591

34. D-xylose xylohydrolase, EC 3.2.1.37
   H2O + 1,4-beta-D-Xylan <-> D-xylose + 1,4-beta-D-Xylan  (intracellular)
   Genes: Oter_1362 or Oter_3228 or Oter_3545 or Oter_4322

35. alpha-L-arabinan arabinofuranohydrolase, EC 3.2.1.55
   H2O + Arabinan <-> L-arabinopyranose + Arabinan  (intracellular)
   Genes: Oter_1374 or Oter_1817 or Oter_3208 or Oter_3228 or Oter_4322 or Oter_4336